Fatty acid biosynthesis in Bifidobacteriaceae bacterium NR017
Subsystem of 2021361.5 (emmamglass/bacterialvaginosis_interactions), a genome-scale metabolic model of Bifidobacteriaceae bacterium NR017. It holds 34 reactions and 6 genes.
The model file names no subsystems; reactions are grouped by the subsystem or pathway that their identifiers have in BiGG, VMH, KEGG or MetaCyc, so a group may be only a fragment of its pathway.
The model names genes by KEGG entries, such as gva:HMPREF0424_0812. These are probably homologs, not this organism's own genes.

reaction | equation | compartment | EC | gene rule | PMID
rxn37337_c: Acyl-Coenzyme A Ligase | CoA + Palmitate + ATP => Palmitoyl-CoA + PPi + AMP + H+ | cytosol | 6.2.1.3 | gva:HMPREF0424_0812 or gva:HMPREF0424_0860 or gva:HMPREF0424_0949 | -
rxn05458_c: [Acyl-Carrier-Protein] Acetyltransferase | CoA + H+ + hexadecanoyl-acp <=> Palmitoyl-CoA + ACP | cytosol | - | - | -
rxn31276_c: 3-oxoacyl-[acyl-carrier-protein] synthase | Malonyl-acyl-carrierprotein- + Myristoyl-ACP <=> 3-oxohexadecanoyl-acp + ACP + CO2 | cytosol | 2.3.1.179, 2.3.1.180, 2.3.1.41 | gva:HMPREF0424_1197 | -
rxn31257_c: (3R)-3-Hydroxypalmitoyl-[acyl-carrier-protein]:NADP+ oxidoreductase | R-3-hydroxypalmitoyl-acyl-carrierprotein- + NADP + 2 H+ <=> NADPH + 3-oxohexadecanoyl-acp | cytosol | 1.1.1.100, 2.3.1.85, 2.3.1.86 | gva:HMPREF0424_1197 | -
rxn37965_c: Acetoacetyl-[Acyl-Carrier Protein] Synthase | Acetyl-ACP + Malonyl-acyl-carrierprotein- <=> Acetoacetyl-ACP + CO2 + ACP | cytosol | 2.3.1.179, 2.3.1.180, 2.3.1.41 | gva:HMPREF0424_1197 | -
rxn31254_c: (3R)-3-Hydroxybutanoyl-[acyl-carrier protein]:NADP+ oxidoreductase | (R)-3-Hydroxybutanoyl-[acyl-carrier protein] + NADP <=> NADPH + Acetoacetyl-ACP | cytosol | 1.1.1.100, 2.3.1.85, 2.3.1.86 | gva:HMPREF0424_1197 | -
rxn30096_c: 3-Oxoacyl-[Acyl-Carrier-Protein] Synthase Homolog | H+ + hexadecanoyl-acp + Malonyl-acyl-carrierprotein- <=> 3-Oxostearoyl-[acp] + CO2 + ACP | cytosol | 2.3.1.-, 2.3.1.179, 2.3.1.41 | gva:HMPREF0424_1197 | -
rxn38490_c: Beta-Ketoacyl-Acp Synthetase | Dodecanoyl-ACP + Malonyl-acyl-carrierprotein- <=> CO2 + 3-oxotetradecanoyl-acp + ACP | cytosol | 2.3.1.179, 2.3.1.180, 2.3.1.41 | gva:HMPREF0424_1197 | -
rxn38492_c: 3-Oxo-Meristoyl-[Acyl-Carrier Protein] Reductase | HMA + NADP <=> 3-oxotetradecanoyl-acp + NADPH | cytosol | 1.1.1.100, 2.3.1.85, 2.3.1.86 | gva:HMPREF0424_1197 | -
rxn38487_c: 3-oxo-dodecanoyl-[acyl-carrier protein] synthase | Decanoyl-ACP + Malonyl-acyl-carrierprotein- <=> CO2 + 3-oxododecanoyl-acp + ACP | cytosol | 2.3.1.179, 2.3.1.180, 2.3.1.41 | gva:HMPREF0424_1197 | -
rxn38489_c: 3-Oxo-Dodecanoyl-[Acyl-Carrier Protein] Reductase | D-3-Hydroxydodecanoyl-[acp] + NADP <=> 3-oxododecanoyl-acp + NADPH | cytosol | 1.1.1.100, 2.3.1.85, 2.3.1.86 | gva:HMPREF0424_1197 | -
rxn30156_c: FabD | Malonyl-CoA + H+ + ACP <=> CoA + Malonyl-acyl-carrierprotein- | cytosol | 2.3.1.39, 2.3.1.85, 2.3.1.86 | gva:HMPREF0424_1197 | -
rxn38486_c: 3-oxo-decanoyl-[acyl-carrier protein] synthase | Octanoyl-ACP + Malonyl-acyl-carrierprotein- <=> 3-oxodecanoyl-acp + CO2 + ACP | cytosol | 2.3.1.179, 2.3.1.180, 2.3.1.41 | gva:HMPREF0424_1197 | -
rxn31255_c: (3R)-3-Hydroxydecanoyl-[acyl-carrier-protein]:NADP+ oxidoreductase | (R)-3-Hydroxydecanoyl-[acyl-carrier protein] + NADP <=> NADPH + H+ + 3-oxodecanoyl-acp | cytosol | 1.1.1.100, 2.3.1.85, 2.3.1.86 | gva:HMPREF0424_1197 | -
rxn31225_c: 3-oxoacyl-[acyl-carrier-protein] synthase III, beta-ketoacyl-ACP synthase III / 3-ketoacyl-acyl carrier protein synthase III (KAS III) | Acetyl-CoA + ACP <=> CoA + Acetyl-ACP | cytosol | 2.3.1.179, 2.3.1.180, 2.3.1.38 | gva:HMPREF0424_1197 | -
rxn38482_c: 3-oxo-hexanoyl-[acyl-carrier protein] synthase | Butyryl-ACP + Malonyl-acyl-carrierprotein- <=> 3-Oxohexanoyl-[acp] + CO2 + ACP | cytosol | 2.3.1.179, 2.3.1.180, 2.3.1.41 | gva:HMPREF0424_1197 | -
rxn38484_c: 3-Hydroxyhexanoyl-[Acyl-Carrier Protein] Reductase | NADP + D-3-Hydroxyhexanoyl-[acp] <=> NADPH + 3-Oxohexanoyl-[acp] | cytosol | 1.1.1.100, 2.3.1.85, 2.3.1.86 | gva:HMPREF0424_1197 | -
rxn38485_c: 3-oxo-octanoyl-[acyl-carrier protein] synthase | H+ + Hexanoyl-ACP + Malonyl-acyl-carrierprotein- <=> CO2 + 3-oxooctanoyl-acp + ACP | cytosol | 2.3.1.179, 2.3.1.180, 2.3.1.41 | gva:HMPREF0424_1197 | -
rxn31256_c: (3R)-3-Hydroxyoctanoyl-[acyl-carrier-protein]:NADP+ oxidoreductase | (R)-3-Hydroxyoctanoyl-[acyl-carrier protein] + NADP <=> 3-oxooctanoyl-acp + NADPH + H+ | cytosol | 1.1.1.100, 2.3.1.85, 2.3.1.86 | gva:HMPREF0424_1197 | -
rxn31253_c: 2enoyl-acp reductase (c4:0) | Butyryl-ACP + NAD <=> But-2-enoyl-[acyl-carrier protein] + NADH + 2 H+ | cytosol | 1.3.1.9, 2.3.1.86 | sgy:Sgly_3035 or gva:HMPREF0424_1197 | -
rxn31321_c: Crotonoyl-[Acyl-Carrier-Protein] Hydratase | (R)-3-Hydroxybutanoyl-[acyl-carrier protein] <=> H2O + But-2-enoyl-[acyl-carrier protein] | cytosol | 4.2.1.58 | gva:HMPREF0424_1197 | -
rxn31275_c: C-acyltransferase(decarboxylating, oxoacyl- and enoyl-reducing) | Myristoyl-ACP + NAD <=> (2E)-Tetradecenoyl-[acp] + NADH + 2 H+ | cytosol | 1.3.1.9, 2.3.1.86 | sgy:Sgly_3035 or gva:HMPREF0424_1197 | -
rxn31326_c: Fatty-Acid Synthase | HMA <=> H2O + (2E)-Tetradecenoyl-[acp] | cytosol | 2.3.1.85, 2.3.1.86, 4.2.1.59 | gva:HMPREF0424_1197 | -
rxn25749_c: Trans Dodec-2-Enoyl-[Acp] Reductase | Dodecanoyl-ACP + NAD <=> (2E)-Dodecenoyl-[acp] + NADH + 2 H+ | cytosol | 1.3.1.9, 2.3.1.86 | sgy:Sgly_3035 or gva:HMPREF0424_1197 | -
rxn31325_c: Fatty-Acid Synthase | D-3-Hydroxydodecanoyl-[acp] <=> H2O + (2E)-Dodecenoyl-[acp] | cytosol | 2.3.1.85, 2.3.1.86, 4.2.1.58 | gva:HMPREF0424_1197 | -
rxn31277_c: 2enoyl-acp reductase (c16:0) | hexadecanoyl-acp + NAD <=> (2E)-Hexadecenoyl-[acp] + NADH + H+ | cytosol | 1.3.1.9, 2.3.1.86 | sgy:Sgly_3035 or gva:HMPREF0424_1197 | -
rxn31327_c: Fatty-Acid Synthase | 2 H+ + R-3-hydroxypalmitoyl-acyl-carrierprotein- <=> H2O + (2E)-Hexadecenoyl-[acp] | cytosol | 2.3.1.85, 2.3.1.86, 4.2.1.61 | gva:HMPREF0424_1197 | -
rxn25746_c: Trans Oct-2-Enoyl-[Acp] Reductase | Octanoyl-ACP + NAD <=> (2E)-Octenoyl-[acp] + NADH + H+ | cytosol | 1.3.1.9, 2.3.1.86 | sgy:Sgly_3035 or gva:HMPREF0424_1197 | -
rxn31323_c: Fatty-Acid Synthase | (R)-3-Hydroxyoctanoyl-[acyl-carrier protein] <=> H2O + (2E)-Octenoyl-[acp] | cytosol | 2.3.1.85, 2.3.1.86, 4.2.1.58 | gva:HMPREF0424_1197 | -
rxn31272_c: 2enoyl-acp reductase (c10:0) | Decanoyl-ACP + NAD <=> (2E)-Decenoyl-[acp] + NADH + 2 H+ | cytosol | 1.3.1.9, 2.3.1.86 | sgy:Sgly_3035 or gva:HMPREF0424_1197 | -
rxn31324_c: Fatty-Acid Synthase | (R)-3-Hydroxydecanoyl-[acyl-carrier protein] <=> H2O + H+ + (2E)-Decenoyl-[acp] | cytosol | 2.3.1.85, 2.3.1.86, 4.2.1.58 | gva:HMPREF0424_1197 | -
rxn25745_c: Trans Hex-2-Enoyl-[Acp]-Reductase | Hexanoyl-ACP + NAD <=> (2E)-Hexenoyl-[acp] + NADH + H+ | cytosol | 1.3.1.9, 2.3.1.86 | sgy:Sgly_3035 or gva:HMPREF0424_1197 | -
rxn31322_c: Fatty-Acid Synthase | D-3-Hydroxyhexanoyl-[acp] <=> H2O + (2E)-Hexenoyl-[acp] | cytosol | 2.3.1.85, 2.3.1.86, 4.2.1.58 | gva:HMPREF0424_1197 | -
rxn38011_c: ACCOACr | ATP + Acetyl-CoA + H2CO3 => ADP + Phosphate + H+ + Malonyl-CoA | cytosol | 6.4.1.2 | gva:HMPREF0424_1199 | -